One subsystem of SRR9205668.asm1 (Gibbons-Lab/2021_microbiome_course_data), a genome-scale metabolic model of an organism or community that the file does not name: 5 reactions and 2 genes.
The model file names no subsystems; reactions are grouped by the subsystem or pathway that their identifiers have in BiGG, VMH, KEGG or MetaCyc, so a group may be only a fragment of its pathway.

1. Dihydropyrimidinase (dihydrothymine), EC 3.5.2.2
   5,6-Dihydrothymine + H2O -> 3-Ureidoisobutyrate + H+  (cytosol)
   Genes: k141_21_45

2. Beta-ureidopropionase (D-3-amino-isobutanoate forming)
   3-Ureidoisobutyrate + H2O + 2 H+ -> D-3-Amino-isobutanoate + CO2 + Ammonium  (cytosol)

3. Dihydrouracil dehydrogenase (NADP), EC 1.3.1.2
   5,6-dihydrouracil + NADP+ <-> H+ + NADPH + Uracil  (cytosol)
   Genes: k141_21_41

4. Dihydrothymin dehydrogenase (NADP), EC 1.3.1.2
   5,6-Dihydrothymine + NADP+ <-> H+ + NADPH + Thymine  (cytosol)
   Genes: k141_21_41

5. B-ureidopropionase, EC 3.5.1.6
   N-Carbamoyl-beta-alanine + H2O + 2 H+ -> Beta-Alanine + CO2 + Ammonium  (cytosol)

Genes: k141_21_45, k141_21_41

Subsystem: Pyrimidine catabolism